bc1011 (lanl/metconsin): Exchange and demand reactions
Organism: an organism or community that the file does not name
87 reactions.

Boundary reactions, cytosol, enters the system: Protein biosynthesis.
Boundary reactions, extracellular space, both ways: 1,2-Diacyl-sn-glycerol dioctadecanoyl; Folate; L-Leucine; Arsenite; L-Lysine; L-Valine; 4-Hydroxybenzoate; 5-Aminolevulinate; L-Threonine; L-Glutamine; D-Arabinose; Adenine; Co2+; Ca2+; Methanol; Putrescine; Riboflavin; Mg; BET; L-Asparagine; Sulfate; AMP; Myristic acid; dATP; L-Phenylalanine; Zn2+; L-Proline; TRHL; Nitrate; PAN; Nitrite; D-Alanine; L-Alanine; CO2; L-Glutamate; L-Isoleucine; Glycerol; Cl-; L-Tyrosine; L-Tryptophan; TTP; Enterobactin; Formate; L-Serine; Oxidized glutathione; CoA; GTP; Cbl; Arsenate; Spermidine; K+; L-Arginine; Niacin; Chorismate; L-Cysteine; H+; Adenosine; Glycine; Na+; ddca; Thiamin; fe3; L-Histidine; Deoxycytidine; UMP; Deoxyguanosine; dGTP; D-Glucose; Acetate; NADP; Mn2+; Fe-enterochlin; BIOT; L-Aspartate; D-Serine; Pyridoxal; Nicotinamide ribonucleotide; S-Adenosyl-L-methionine; meso-2,6-Diaminopimelate; O2; Heme; L-Methionine; H2O; CMP; Cu2+.
Boundary reactions, cytosol, leaves the system: Biomass.